Escherichia coli str. K-12 substr. MG1655 merged with RP_model_1_1 (brsynth/rptools): metacyc:pyrimidine deoxyribonucleotides de novo biosynthesis IV
Organism: Escherichia coli K-12
5 reactions and 8 genes.
The model file names no subsystems; reactions are grouped by the subsystem or pathway that their identifiers have in BiGG, VMH, KEGG or MetaCyc, so a group may be only a fragment of its pathway.

reaction | equation | compartment | EC | gene rule | PMID
R16AA0DCC | dCTP + ADP <=> ATP + dCDP | cytoplasm | 2.7.4.6 | KAD_ECOLI or NDK_ECOLI | -
R1CA49BF6 | dTDP + ADP <=> dTMP + ATP | cytoplasm | 2.7.4.12, 2.7.4.13, 2.7.4.9 | KTHY_ECOLI | -
R47B0699A | dTDP + ATP <=> dTTP + ADP | cytoplasm | 2.7.4.6 | KAD_ECOLI or NDK_ECOLI | -
RB48251FC | H2O + CTP => H(+) + CDP + phosphate | cytoplasm | 3.6.1.15, 3.6.1.5 | RSGA_ECOLI | -
R7F408F74 | H(+) + CDP + thioredoxin => thioredoxin disulfide + H2O + dCDP | cytoplasm | 1.17.4.1, 1.17.4.2 | (RIR1_ECOLI and RIR2_ECOLI and THIO2_ECOLI) or (RIR1_ECOLI and RIR2_ECOLI and THIO_ECOLI) | -

Genes: KAD_ECOLI, NDK_ECOLI, KTHY_ECOLI, RIR1_ECOLI, RIR2_ECOLI, THIO2_ECOLI, THIO_ECOLI, RSGA_ECOLI